AGORA2 Escherichia coli KTE138, a genome-scale metabolic model of Escherichia coli KTE138: subsystems with one or two reactions

1. (3S)-3-Hydroxyacyl-CoA:NAD+ oxidoreductase
   (Hydroxymethylphenyl)succinyl-CoA + NAD+ <-> Benzoylsuccinyl-CoA + H+ + NADH  (cytosol)
   Genes: WK1_RS02660 or WK1_RS10140
2. 4-Carboxymethyl-4-methylbut-2-en-1,4-olide methylmutase
   4-Methylmuconolactone <-> 3-Methylmuconolactone  (cytosol)
   Genes: WP_001295318.1
Subsystem: Toluene degradation

1. 3-Hydroxypropionyl-CoA hydro-lyase
   3-hydroxypropanoyl-CoA(4-) <-> H2O + acryloyl-CoA(4-)  (cytosol)
   Genes: (WK1_RS02660 or WK1_RS10140) or (WP_001069467.1 or WK1_RS12425)
Subsystem: Carbon fixation pathways in prokaryotes

1. 2-Aminobut-2-enoate aminohydrolase (spontaneous)
   2-Aminobut-2-enoate + H2O <-> 2-Oxobutanoate + Ammonium  (cytosol)
   Genes: WK1_RS12030
Subsystem: Glycine, serine and threonine metabolism

1. biuret amidohydrolase
   Biuret + H2O <-> Allophanate + Ammonium  (cytosol)
   Genes: WK1_RS05460 or WP_000114984.1
2. Biuret amidohydrolase
   Biuret + H2O + H+ <-> CO2 + Ammonium + Urea  (cytosol)
   Genes: WK1_RS05460 or WP_000114984.1
Subsystem: Atrazine degradation

1. Benzamide diffusion extracellular to periplasm
   Benzamide [extracellular space] <-> Benzamide [periplasm]
Subsystem: Transport, extracellular

1. (3S)-citryl-CoA oxaloacetate-lyase (acetyl-CoA-forming)
   (3S)-Citryl-CoA <-> Acetyl-CoA + H+ + Oxaloacetate  (cytosol)
   Genes: WK1_RS16415 or WP_000478703.1
Subsystem: C5-branched dibasic acid metabolism

1. Cytochrome c peroxidase, EC 1.11.1.5
   2 Ferrocytochrome C + Hydrogen peroxide + 2 H+ -> 2 Ferricytochrome c + 2 H2O  (cytosol)
   Genes: WP_000784821.1
2. Inorganic Diphosphatase, EC 3.6.1.1
   H2O + Diphosphate -> H+ + 2 phosphate  (cytosol)
   Genes: WP_000055075.1 or WK1_RS00800
Subsystem: Oxidative phosphorylation

1. 3alpha,7alpha,24-trihydroxy-5beta-cholestanoyl-CoA oxidoreductase (NAD)
   25(S)-trihydroxycoprostanoyl-CoA + NAD+ <-> 3a,7a-Dihydroxy-5b-24-oxocholestanoyl-CoA + H+ + NADH  (cytosol)
   Genes: WK1_RS10140 or WK1_RS02660
2. 11-Deoxycorticosterone ketol-isomerase
   11-deoxycorticosterone <-> 20-Hydroxy-3-oxopregn-4-en-21-al  (cytosol)
   Genes: WP_000724153.1 or WK1_RS07980
Subsystem: Steroid metabolism

1. isochorismatase, EC 3.3.2.1
   H2O + Isochorismate -> 2,3-Dihydro-2,3-dihydroxybenzoate + Pyruvate  (cytosol)
   Genes: WK1_RS18845
2. 2,3-dihydro-2,3-dihydroxybenzoate dehydrogenase, EC 1.3.1.28
   2,3-Dihydro-2,3-dihydroxybenzoate + NAD+ <-> 2,3-Dihydroxybenzoate + H+ + NADH  (cytosol)
   Genes: WK1_RS18840
Subsystem: Biosynthesis of siderophore group nonribosomal peptides

1. 2,3-Dimethylmalate pyruvate-lyase
   2,3-Dimethylmalate <-> Propionate + Pyruvate  (cytosol)
   Genes: WP_000639996.1
Subsystem: Nicotine degradation

1. NADH:trimethylamine-N-oxide oxidoreductase, irreversible
   FAD + H2O + trimethylamine -> FADH2 + H+ + Trimethylamine N-oxide  (cytosol)
   Genes: WK1_RS12250 or WK1_RS16880
2. NADH:trimethylamine-N-oxide oxidorductase, irreversible
   2 H+ + NADH + Trimethylamine N-oxide -> H2O + NAD+ + trimethylamine  (cytosol)
   Genes: WK1_RS16880 or WK1_RS12250
Subsystem: Primary amine metabolism

1. (Gibberellin-9),2-oxoglutarate:oxygen oxidoreductase (3beta-hydroxylating)
   2-Oxoglutarate + Gibberellin A9 + O2 <-> CO2 + Gibberellin A4 + Succinate  (cytosol)
   Genes: WP_000004049.1
2. (Gibberellin-20),2-oxoglutarate:oxygen oxidoreductase (3beta-hydroxylating)
   2-Oxoglutarate + Gibberellin 20 + O2 -> CO2 + Gibberellin 1 + Succinate  (cytosol)
   Genes: WP_000004049.1
Subsystem: Diterpenoid biosynthesis

1. B-galactosidase (Lactulose)
   H2O + Lactulose -> D-Fructose + D-Galactose  (cytosol)
   Genes: 1169388.3.324_12.peg
Subsystem: Heparan sulfate degradation

1. glutamyl-tRNA reductase, EC 1.2.1.70
   L-Glutamyl-tRNA(Glu) + H+ + NADPH -> L-Glutamate 1-semialdehyde + NADP+ + tRNA (Glu)  (cytosol)
   Genes: WP_000173200.1 or WK1_RS15955
2. Glutamyl-tRNA synthetase, EC 6.1.1.17
   ATP + L-glutamate + tRNA (Glu) -> AMP + L-Glutamyl-tRNA(Glu) + Diphosphate  (cytosol)
   Genes: WK1_RS09915
Subsystem: tRNA Charging

1. Beta-Galactosidase, EC 3.2.1.23
   gibberellin A1(1-) + H2O -> GA2 + D-Galactose  (cytosol)
   Genes: WK1_RS20095 or WP_001676352.1
Subsystem: Glycosphingolipid metabolism

1. Glutathione Peroxidase, EC 1.11.1.9
   5(S)-HPETE(1-) + 2 Reduced glutathione -> 5(S)-HETE + Oxidized glutathione + H2O  (cytosol)
   Genes: WK1_RS13110 or WP_001154187.1
Subsystem: Arachidonic acid metabolism

1. Propanoyl Coenzyme A C-Acyltransferase cytosolic
   3a,7a-Dihydroxy-5b-24-oxocholestanoyl-CoA + CoA -> chenodeoxycholoyl coenzyme a + Propanoyl-CoA  (cytosol)
   Genes: WK1_RS20105 or WP_001342766.1
2. Alcohol Dehydrogenase Bile Acid Biosynthesis
   NAD+ + 5beta-cholestane-3alpha,7alpha,26-triol <-> H+ + NADH + 3alpha,7alpha-dihydroxy-5beta-cholestan-26-al  (cytosol)
   Genes: WK1_RS15395 or WP_000855625.1 or WK1_RS20180 or WK1_RS24705 or WK1_RS14145 or WK1_RS03920
Subsystem: Bile acid synthesis

1. 3-Sulfoalanine Carboxy-Lyase, EC 4.1.1.15, 4.1.1.29
   L-cysteate(1-) + H+ -> CO2 + Taurine  (cytosol)
   Genes: WP_001295380.1 or WP_000978651.1
2. L-arginine:taurine amidinotransferase
   L-arginine + Taurine <-> Ornithine + Taurocyamine  (cytosol)
   Genes: WK1_RS09575 or WK1_RS17735 or WK1_RS21630 or WK1_RS02160
Subsystem: Taurine and hypotaurine metabolism

1. [Protein]-L-serine epimerase
   Protein serine <-> [Protein]-D-serine  (cytosol)
   Genes: WP_000201827.1 or WK1_RS09655 or WK1_RS02050 or WP_000490354.1
2. ATP:protein-L-histidine N(pi)-phosphotransferase
   ATP + Protein histidine -> ADP + H+ + Protein N-pros-phosphohistidine  (cytosol)
   Genes: WK1_RS06245 or WK1_RS10360 or WP_000095707.1
Subsystem: Histone phosphorylation

1. cis-2-Methyl-5-isopropylhexa-2,5-dienal dehydrogenase
   cis-2-Methyl-5-isopropylhexa-2,5-dienal + H2O + NAD+ <-> cis-2-Methyl-5-isopropylhexa-2,5-dienoic acid + 2 H+ + NADH  (cytosol)
   Genes: WP_001289162.1 or WK1_RS04790 or WP_000799956.1
2. trans-2-Methyl-5-isopropylhexa-2,5-dienal dehydrogenase
   H2O + NAD+ + trans-2-Methyl-5-isopropylhexa-2,5-dienal <-> 2 H+ + NADH + trans-2-Methyl-5-isopropylhexa-2,5-dienoic acid  (cytosol)
   Genes: WP_001289162.1 or WK1_RS04790 or WP_000799956.1
Subsystem: Limonene and pinene degradation

1. Spore photoproduct lyase (EC 4.1.99.-)
   2-Methylnaphthalene + Fumarate -> Naphthyl-2-methyl-succinic acid  (cytosol)
   Genes: WP_001076997.1
2. Acetyl-CoA:acetoacetyl-CoA transferase, alpha subunit (EC 2.8.3.8), EC 2.8.3.-
   Naphthyl-2-methyl-succinic acid + Succinyl-CoA <-> Naphthyl-2-methyl-succinyl-CoA + Succinate  (cytosol)
   Genes: WK1_RS13190 and WK1_RS13190
Subsystem: Naphthalene degradation

1. Ornithine racemase
   Ornithine <-> D-ornithinium(1+)  (cytosol)
   Genes: WK1_RS10140 or WK1_RS02660
Subsystem: D-Arginine and D-ornithine metabolism

1. (Z)-phenylacetaldehyde-oxime hydro-lyase
   (Z)-Phenylacetaldehyde oxime <-> Benzyl cyanide + H2O  (cytosol)
   Genes: WK1_RS01640 or WP_000197840.1 or WK1_RS16060
Subsystem: Cyanoamino acid metabolism

1. (R)-Pantetheine Amidohydrolase, EC 3.5.1.92
   H2O + pantetheine -> cysteaminium + (R)-Pantothenate  (cytosol)
   Genes: WK1_RS12955 or WP_000368492.1
2. ATP:Pantothenate 4-Phosphotransferase, EC 2.7.1.33
   N-[(R)-pantothenoyl]-L-cysteinate + ATP <-> N-((R)-4-Phosphopantothenoyl)-L-cysteine + ADP + H+  (cytosol)
   Genes: WK1_RS02030
Subsystem: CoA catabolism

1. RE1944, EC 2.3.1.65
   ATP + Lipoate <-> lipoyl-AMP(1-) + Diphosphate  (cytosol)
   Genes: WK1_RS00150 or WK1_RS00155
Subsystem: Lipoate metabolism

1. Sedoheptulose 1,7-bisphosphate 1-phosphohydrolase
   H2O + Sedoheptulose 1,7-bisphosphate -> phosphate + Sedoheptulose 7-phosphate  (cytosol)
   Genes: WK1_RS11625
Subsystem: Carbon fixation in photosynthetic organisms

1. S-Adenosyl-L-methionine:unsaturated-phospholipid methyltransferase
   S-Adenosyl-L-methionine + Phospholipid olefinic fatty acid <-> S-Adenosyl-L-homocysteine + H+ + Phospholipid methylene fatty acid  (cytosol)
   Genes: WK1_RS02715
Subsystem: Isoquinoline alkaloid biosynthesis

1. Selenophosphate Synthase, EC 2.7.9.3
   ATP + H2O + Selenide -> AMP + phosphate + Selenophosphate  (cytosol)
   Genes: WK1_RS12855 or (WP_000371934.1 or WP_001299203.1)
Subsystem: Selenoamino acid metabolism